SRR9206212.asm1 (Gibbons-Lab/2021_microbiome_course_data): Aromatic Compound degradation
Organism: an organism or community that the file does not name
10 reactions and 9 genes.
The model file names no subsystems; reactions are grouped by the subsystem or pathway that their identifiers have in BiGG, VMH, KEGG or MetaCyc, so a group may be only a fragment of its pathway.

1. Benzyl alcohol dehydrogenase, EC 1.1.1.1, 1.1.1.21, 1.1.1.90
   Benzyl alcohol + NAD+ <-> Benzaldehyde + H+ + NADH  (cytosol)
   Genes: k79_768_47

2. Benzaldehyde dehydrogenase, EC 1.2.1.28, 1.2.1.29
   Benzaldehyde + H2O + NAD+ <-> Benzoate + 2 H+ + NADH  (cytosol)
   Genes: k79_579_19

3. Benzoate CoA ligase, EC 6.2.1.25
   ATP + Benzoate + CoA + 4 H+ -> AMP + Benzoyl-CoA + Diphosphate  (cytosol)
   Genes: k79_222_28

4. Succinyl:benzoate CoA transferase
   Benzoate + 4 H+ + Succinyl-CoA <-> Benzoyl-CoA + Succinate  (cytosol)

5. Benzylsuccinate CoA-transferase, EC 2.8.3.15
   Benzylsuccinate + Succinyl-CoA <-> Benzylsuccinyl-CoA + Succinate  (cytosol)

6. Benzylsuccinyl-CoA dehydrogenase
   Benzylsuccinyl-CoA + FAD <-> FADH2 + E-Phenylitaconyl-CoA  (cytosol)
   Genes: k79_163_3

7. Phenylitaconyl-CoA hydratase, EC 4.2.1.-
   H2O + E-Phenylitaconyl-CoA <-> (Hydroxymethylphenyl)succinyl-CoA  (cytosol)
   Genes: k79_927_10

8. 2-[hydroxy(phenyl)methyl]-succinyl-CoA dehydrogenase
   (Hydroxymethylphenyl)succinyl-CoA + NAD+ <-> H+ + NADH + O-Succinylbenzoyl-CoA  (cytosol)
   Genes: k79_342_30 and k79_359_119

9. Benzylsuccinate synthase, EC 4.1.99.11
   Fumarate + Toluene <-> Benzylsuccinate  (cytosol)
   Genes: k79_813_28

10. 4-hydroxybenzaldehyde dehydrogenase, EC 1.2.1.28, 1.2.1.64
   4-Hydroxybenzaldehyde + H2O + NAD+ <-> 4-Hydroxybenzoate + 2 H+ + NADH  (cytosol)
   Genes: k79_579_19 or k79_990_13

Genes: k79_222_28, k79_768_47, k79_579_19, k79_163_3, k79_813_28, k79_342_30, k79_359_119, k79_927_10, k79_990_13